Fructose and mannose metabolism - Chlamydia muridarum Nigg CM972
KEGG pathway cmur00051
Organism: Chlamydia muridarum Nigg CM972 (Prokaryotes > Bacteria > Chlamydiota > Chlamydia)
Projected from a reference pathway through KEGG orthologs, so not all of it need apply to this organism.
Class: Metabolism > Carbohydrate metabolism

[Reactions]
D-Mannose 6-phosphate <=> D-Mannose 1-phosphate (R01818, EC 5.4.2.8). Catalysed by phosphomannomutase: Y015_02990.
D-Fructose 6-phosphate => D-Fructose 1,6-bisphosphate. ATP + D-Fructose 6-phosphate <=> ADP + D-Fructose 1,6-bisphosphate (R00756, EC 2.7.1.11). Catalysed by 6-phosphofructokinase 1: Y015_02500.
D-Fructose 6-phosphate <=> D-Fructose 1,6-bisphosphate. Diphosphate + D-Fructose 6-phosphate <=> Orthophosphate + D-Fructose 1,6-bisphosphate (R00764, EC 2.7.1.90). Catalysed by diphosphate-dependent phosphofructokinase: Y015_02510.
D-Fructose 1,6-bisphosphate <=> D-Glyceraldehyde 3-phosphate. D-Fructose 1,6-bisphosphate <=> Glycerone phosphate + D-Glyceraldehyde 3-phosphate (R01068, EC 4.1.2.13). Catalysed by fructose-bisphosphate aldolase, class I: Y015_02570.
D-Glyceraldehyde 3-phosphate <=> Glycerone phosphate (R01015, EC 5.3.1.1). Catalysed by triosephosphate isomerase (TIM): Y015_03185.
D-Fructose 1-phosphate <=> Glycerone phosphate + D-Glyceraldehyde (R02568, EC 4.1.2.13). Catalysed by fructose-bisphosphate aldolase, class I: Y015_02570.
